One subsystem of ModelinRefCondition_lipidAds_c (bgoli/cbmpy-dev), a genome-scale metabolic model of an organism or community that the file does not name: 30 reactions.
The model file names no subsystems; reactions are grouped by the subsystem or pathway that their identifiers have in BiGG, VMH, KEGG or MetaCyc, so a group may be only a fragment of its pathway.

1. stearoyl-CoA desaturase (delta-9 desaturase)
   2 H+ + O2 + Octadecanoyl-ACP (n-C18_0ACP) + 2 Reduced ferredoxin → 2 H2O + cis-octadec-9-enoyl-[acyl-carrier protein] (n-C18_1) + 2 Oxidized ferredoxin  (cytosol)

2. glycerol-3-phosphate acyltransferase (C18_1)
   cis-octadec-9-enoyl-[acyl-carrier protein] (n-C18_1) + Glycerol 3-phosphate → acyl carrier protein + 1-octadec-9-enoyl-sn-glycerol 3-phosphate  (cytosol)

3. 1-octadec-enoyl-sn-glycerol 3-phosphate O-acyltransferase (n-C18_1)
   1-octadec-9-enoyl-sn-glycerol 3-phosphate + cis-octadec-9-enoyl-[acyl-carrier protein] (n-C18_1) → acyl carrier protein + 1,2-dioctadec-9-enoyl-sn-glycerol 3-phosphate  (cytosol)

4. CDP-diacylglycerol synthetase (n-C18_1)
   H+ + 1,2-dioctadec-9-enoyl-sn-glycerol 3-phosphate + CTP → Diphosphate + CDP-1,2-dioctadec-9-enoylglycerol  (cytosol)

5. Phosphatidylglycerol synthase (n-C18_1)
   CDP-1,2-dioctadec-9-enoylglycerol + Glycerol 3-phosphate → H+ + CMP + Phosphatidylglycerophosphate (dioctadec-9-enoyl, n-C18_1)  (cytosol)

6. phosphatidylglycerol phosphate phosphatase (n-C18_1)
   H2O + Phosphatidylglycerophosphate (dioctadec-9-enoyl, n-C18_1) → Phosphate + Phosphatidylglycerol (dioctadec-9-enoyl, n-C18_1)  (cytosol)

7. stearoyl-CoA desaturase (delta-12 desaturase)
   2 H+ + O2 + cis-octadec-9-enoyl-[acyl-carrier protein] (n-C18_1) + 2 Reduced ferredoxin → 2 H2O + linoleoyl-ACP (n-C18_2ACP) + 2 Oxidized ferredoxin  (cytosol)

8. stearoyl-CoA desaturase (delta-6 desaturase)
   2 H+ + O2 + linoleoyl-ACP (n-C18_2ACP) + 2 Reduced ferredoxin → 2 H2O + G-linolenoilACP + 2 Oxidized ferredoxin  (cytosol)

9. 1-octadec-enoyl-sn-glycerol 3-phosphate O-acyltransferase (n-C18_3)
   1-octadec-6-9-12trienoyl-sn-glycerol 3-phosphate + G-linolenoilACP → acyl carrier protein + 1,2-dioctadec-6-9-12-trienoyl-sn-glycerol 3-phosphate  (cytosol)

10. CDP-diacylglycerol synthetase (n-C18_3)
   H+ + 1,2-dioctadec-6-9-12-trienoyl-sn-glycerol 3-phosphate + CTP → Diphosphate + CDP-1,2-dioctadec-6-9-12-trienoylglycerol  (cytosol)

11. Phosphatidylglycerol synthase (n-C18_3)
   CDP-1,2-dioctadec-6-9-12-trienoylglycerol + Glycerol 3-phosphate → H+ + CMP + Phosphatidylglycerophosphate (dioctadec-6-9-12-trienoyl, n-C18_3)  (cytosol)

12. phosphatidylglycerol phosphate phosphatase (n-C18_3)
   H2O + Phosphatidylglycerophosphate (dioctadec-6-9-12-trienoyl, n-C18_3) → Phosphate + Phosphatidylglycerol (dioctadec-6-9-12-trienoyl, n-C18_3)  (cytosol)

13. glycerol-3-phosphate acyltransferase (C18_4)
   G-linolenoilACP + Glycerol 3-phosphate → acyl carrier protein + 1-octadec-6-9-12trienoyl-sn-glycerol 3-phosphate  (cytosol)

14. 1-octadec-enoyl-sn-glycerol 3-phosphate O-acyltransferase (n-C18_2)
   1-octadec-9-12-dienoyl-sn-glycerol 3-phosphate + linoleoyl-ACP (n-C18_2ACP) → acyl carrier protein + 1,2-dioctadec-9-12-dienoyl-sn-glycerol 3-phosphate  (cytosol)

15. CDP-diacylglycerol synthetase (n-C18_2)
   H+ + 1,2-dioctadec-9-12-dienoyl-sn-glycerol 3-phosphate + CTP → Diphosphate + CDP-1,2-dioctadec-9-12-dienoylglycerol  (cytosol)

16. Phosphatidylglycerol synthase (n-C18_2)
   CDP-1,2-dioctadec-9-12-dienoylglycerol + Glycerol 3-phosphate → H+ + CMP + Phosphatidylglycerophosphate (dioctadec-9-12-dienoyl, n-C18_2)  (cytosol)

17. phosphatidylglycerol phosphate phosphatase (n-C18_2)
   H2O + Phosphatidylglycerophosphate (dioctadec-9-12-dienoyl, n-C18_2) → Phosphate + Phosphatidylglycerol (dioctadec-9-12-dienoyl, n-C18_2)  (cytosol)

18. stearoyl-CoA desaturase (delta-15 desaturase)
   2 H+ + O2 + linoleoyl-ACP (n-C18_2ACP) + 2 Reduced ferredoxin → 2 H2O + 2 Oxidized ferredoxin + A-lineloyl-ACP (n-C18_3ACP)  (cytosol)

19. glycerol-3-phosphate acyltransferase (C18_3)
   A-lineloyl-ACP (n-C18_3ACP) + Glycerol 3-phosphate → acyl carrier protein + 1-octadec-9-12-15-trienoyl-sn-glycerol 3-phosphate  (cytosol)

20. 1-octadec-enoyl-sn-glycerol 3-phosphate O-acyltransferase (n-C18_3)
   A-lineloyl-ACP (n-C18_3ACP) + 1-octadec-9-12-15-trienoyl-sn-glycerol 3-phosphate → acyl carrier protein + 1,2-dioctadec-9-12-15-trienoyl-sn-glycerol 3-phosphate  (cytosol)

21. CDP-diacylglycerol synthetase (n-C18_3)
   H+ + 1,2-dioctadec-9-12-15-trienoyl-sn-glycerol 3-phosphate + CTP → Diphosphate + CDP-1,2-dioctadec-9-12-15-trienoylglycerol  (cytosol)

22. Phosphatidylglycerol synthase (n-C18_3)
   CDP-1,2-dioctadec-9-12-15-trienoylglycerol + Glycerol 3-phosphate → H+ + CMP + Phosphatidylglycerophosphate (dioctadec-9-12-15-trienoyl, n-C18_3)  (cytosol)

23. phosphatidylglycerol phosphate phosphatase (n-C18_3)
   H2O + Phosphatidylglycerophosphate (dioctadec-9-12-15-trienoyl, n-C18_3) → Phosphate + Phosphatidylglycerol (dioctadec-9-12-15-trienoyl, n-C18_3)  (cytosol)

24. stearoyl-CoA desaturase (delta-6 desaturase)
   2 H+ + O2 + 2 Reduced ferredoxin + A-lineloyl-ACP (n-C18_3ACP) → 2 H2O + OctadecatetraenoilACP + 2 Oxidized ferredoxin  (cytosol)

25. glycerol-3-phosphate acyltransferase (C18_3)
   OctadecatetraenoilACP + Glycerol 3-phosphate → acyl carrier protein + 1-octadec-6-9-12-15-tetraenoyl-sn-glycerol 3-phosphate  (cytosol)

26. 1-octadec-enoyl-sn-glycerol 3-phosphate O-acyltransferase (n-C18_4)
   1-octadec-6-9-12-15-tetraenoyl-sn-glycerol 3-phosphate + OctadecatetraenoilACP → acyl carrier protein + 1,2-dioctadec-6-9-12-15-tetraenoyl-sn-glycerol 3-phosphate  (cytosol)

27. CDP-diacylglycerol synthetase (n-C18_4)
   H+ + 1,2-dioctadec-6-9-12-15-tetraenoyl-sn-glycerol 3-phosphate + CTP → Diphosphate + CDP-1,2-dioctadec-6-9-12-15-tetraenoylglycerol  (cytosol)

28. Phosphatidylglycerol synthase (n-C18_4)
   CDP-1,2-dioctadec-6-9-12-15-tetraenoylglycerol + Glycerol 3-phosphate → H+ + CMP + Phosphatidylglycerophosphate (dioctadec-6-9-12-15-tetraenoyl, n-C18_4)  (cytosol)

29. phosphatidylglycerol phosphate phosphatase (n-C18_4)
   H2O + Phosphatidylglycerophosphate (dioctadec-6-9-12-15-tetraenoyl, n-C18_4) → Phosphate + Phosphatidylglycerol (dioctadec-6-9-12-15-tetraenoyl, n-C18_4)  (cytosol)

30. glycerol-3-phosphate acyltransferase (C18_2)
   linoleoyl-ACP (n-C18_2ACP) + Glycerol 3-phosphate → acyl carrier protein + 1-octadec-9-12-dienoyl-sn-glycerol 3-phosphate  (cytosol)

Subsystem: Fatty acid biosynthesis